Propanoate metabolism in an organism or community that the file does not name
Subsystem of scfa_id (SysBioChalmers/nomenclature-toolbox), a genome-scale metabolic model of an organism or community that the file does not name. It holds 3 reactions and 4 genes.
The model file names no subsystems; reactions are grouped by the subsystem or pathway that their identifiers have in BiGG, VMH, KEGG or MetaCyc, so a group may be only a fragment of its pathway.

1. Acetyl-CoA:formate C-acetyltransferase, EC 2.3.1.-, 2.3.1.54
   CoA + 2-Oxobutyrate <=> Formate + Propionyl-CoA  (cytosol)
   Genes: kb|g.84.peg.54

2. acetyl-CoA:phosphate acetyltransferase, EC 2.3.1.-, 2.3.1.222, 2.3.1.8
   H+ + Phosphate + Propionyl-CoA <=> CoA + Propionyl phosphate  (cytosol)
   Genes: kb|g.84.peg.406

3. ATP:acetate phosphotransferase, EC 2.7.2.1, 2.7.2.15
   H+ + ATP + Propionate <=> ADP + Propionyl phosphate  (cytosol)
   Genes: kb|g.84.peg.1268 or kb|g.84.peg.1308